One subsystem of Published model iBT721_fixed, a genome-scale metabolic model of Lactiplantibacillus plantarum WCFS1: 7 reactions and 6 genes.
The model file names no subsystems; reactions are grouped by the subsystem or pathway that their identifiers have in BiGG, VMH, KEGG or MetaCyc, so a group may be only a fragment of its pathway.

1. Glycerophosphodiester phosphodiesterase sn Glycero 3 phosphocholine, EC 3.1.4.2, 3.1.4.46
   sn-Glycero-3-phosphocholine + H2O → Choline + Glycerol 3-phosphate + proton  (cytosol)
   Genes: lp_2344 or lp_1328 or lp_2582 or lp_1578

2. glycerol 3 phosphate dehydrogenase NAD, EC 1.1.1.8, 1.1.1.94
   Glycerol 3-phosphate + Nicotinamide adenine dinucleotide ⇌ Dihydroxyacetone phosphate + proton + Nicotinamide adenine dinucleotide - reduced  (cytosol)
   Genes: lp_0756

3. glycerol 3 phosphate oxidase, EC 1.1.3.21
   Glycerol 3-phosphate + O2 → Dihydroxyacetone phosphate + Hydrogen peroxide  (cytosol)
   Genes: lp_0371

4. Glycerophosphodiester phosphodiesterase Glycerophosphoethanolamine, EC 3.1.4.2, 3.1.4.46
   sn-Glycero-3-phosphoethanolamine + H2O → Ethanolamine + Glycerol 3-phosphate + proton  (cytosol)
   Genes: lp_2344 or lp_1328 or lp_2582 or lp_1578

5. Glycerophosphodiester phosphodiesterase Glycerophosphoserine, EC 3.1.4.46
   Glycerophosphoserine + H2O → Glycerol 3-phosphate + proton + L-Serine  (cytosol)
   Genes: lp_2344 or lp_1328 or lp_2582 or lp_1578

6. Glycerophosphodiester phosphodiesterase Glycerophosphoglycerol, EC 3.1.4.46
   Glycerophosphoglycerol + H2O → Glycerol 3-phosphate + Glycerol + proton  (cytosol)
   Genes: lp_2344 or lp_1328 or lp_2582 or lp_1578

7. Glycerophosphodiester phosphodiesterase Glycerophosphoinositol, EC 3.1.4.44
   sn-Glycero-3-phospho-1-inositol + H2O → Glycerol 3-phosphate + proton + myo-Inositol  (cytosol)
   Genes: lp_2344 or lp_1328 or lp_2582 or lp_1578

Subsystem: Glycerophospholipid metabolism